Phosphatidylcholine Biosynthesis PC(22:4(7Z,10Z,13Z,16Z)/18:1(11Z)) (SMP0166680, PW168349)

Organism: Rattus norvegicus
Category: Metabolite Pathway / Metabolic
Propagated by homology from PW015759

Summary
Phosphatidylcholines (PC) are a class of phospholipids that incorporate a phosphocholine headgroup into a diacylglycerol backbone. They are the most abundant phospholipid in eukaryotic cell membranes and has both structural and signalling roles. In eukaryotes, there exist two phosphatidylcholine biosynthesis pathways: the Kennedy pathway and the methylation pathway. The Kennedy pathway begins with the direct phosphorylation of free choline into phosphocholine followed by conversion into CDP-choline and subsequently phosphatidylcholine. It is the major synthesis route in animals. The methylation pathway involves the 3 successive methylations of phosphatidylethanolamine to form phosphatidylcholine. The first reaction of the Kennedy pathway involves the cytosol-localized enzyme choline/ethanolamine kinase catalyzing the conversion of choline into phosphocholine. Second, choline-phosphate cytidylyltransferase, localized to the endoplasmic reticulum membrane, catalyzes the conversion of phosphocholine to CDP-choline. Last, choline/ethanolaminephosphotransferase catalyzes phosphatidylcholine biosynthesis from CDP-choline. It requires either magnesium or manganese ions as cofactors. A parallel Kennedy pathway forms phosphatidylethanolamine from ethanolamine - the only difference being a different enzyme, ethanolamine-phosphate cytidylyltransferase, catalyzing the second step. Phosphatidylethanolamine is also synthesized from phosphatidylserine in the mitochondrial membrane by phosphatidylserine decarboxylase. Phosphatidylethanolamine funnels into the methylation pathway in which phosphatidylethanolamine N-methyltransferase (PEMT) then catalyzes three sequential N-methylation steps to convert phosphatidylethanolamine to phosphatidylcholine. PEMT uses S-adenosyl-L-methionine as a methyl donor.

Reactions among these elements
1. Ethanolamine + Adenosine triphosphate => O-Phosphoethanolamine + Adenosine diphosphate + Hydrogen Ion; catalyst: Choline/ethanolamine kinase (Chka)
2. Cytidine triphosphate + O-Phosphoethanolamine => Pyrophosphate + CDP-ethanolamine; catalyst: Ethanolamine-phosphate cytidylyltransferase (Pcyt2)
3. CDP-ethanolamine + DG(22:4(7Z,10Z,13Z,16Z)/18:1(11Z)/0:0) => Cytidine monophosphate + PE(22:4(7Z,10Z,13Z,16Z)/18:1(11Z)); catalyst: Choline/ethanolaminephosphotransferase
4. S-Adenosylmethionine + PE(22:4(7Z,10Z,13Z,16Z)/18:1(11Z)) => S-Adenosylhomocysteine + PE-NMe(22:4(7Z,10Z,13Z,16Z)/18:1(11Z)); catalyst: Phosphatidylethanolamine N-methyltransferase
5. PE-NMe(22:4(7Z,10Z,13Z,16Z)/18:1(11Z)) + S-Adenosylmethionine => PE-NMe2(22:4(7Z,10Z,13Z,16Z)/18:1(11Z)) + S-Adenosylhomocysteine; catalyst: Phosphatidylethanolamine N-methyltransferase
6. S-Adenosylmethionine + PE-NMe2(22:4(7Z,10Z,13Z,16Z)/18:1(11Z)) => S-Adenosylhomocysteine + PC(22:4(7Z,10Z,13Z,16Z)/18:1(11Z)); catalyst: Phosphatidylethanolamine N-methyltransferase
7. Choline + Adenosine triphosphate => Phosphorylcholine + Adenosine diphosphate; catalyst: Choline/ethanolamine kinase (Chka)
8. Phosphorylcholine + Cytidine triphosphate + Hydrogen Ion => CDP-Choline + Pyrophosphate; catalyst: Choline-phosphate cytidylyltransferase (Pcyt1a)
9. CDP-Choline + DG(22:4(7Z,10Z,13Z,16Z)/18:1(11Z)/0:0) => Cytidine monophosphate + Hydrogen Ion + PC(22:4(7Z,10Z,13Z,16Z)/18:1(11Z)); catalyst: Choline/ethanolaminephosphotransferase
10. Phosphorylcholine => CDP-Choline; catalyst: Choline-phosphate cytidylyltransferase A (Pcyt2)
11. PS(22:4(7Z,10Z,13Z,16Z)/18:1(11Z)) => PE(22:4(7Z,10Z,13Z,16Z)/18:1(11Z)) + Carbon dioxide; catalyst: Phosphatidylserine decarboxylase

Proteins
Ethanolamine-phosphate cytidylyltransferase (Pcyt2, Q6AZ30); Ethanolamine-phosphate cytidylyltransferase (Pcyt2, O88637); Phosphatidylethanolamine N-methyltransferase (Pemt, Q08388); Phosphatidylethanolamine N-methyltransferase (Pemt, Q5BK89); Choline-phosphate cytidylyltransferase; Choline/ethanolamine kinase; Choline/EthanolaminePhosphoTransferase

Genes in the diagram
Pcyt1b, Etnk2, Selenoi, Pisd

Metabolites
Adenosine diphosphate; Adenosine triphosphate; Carbon dioxide; CDP-Choline; CDP-ethanolamine; Choline; Cytidine monophosphate; Cytidine triphosphate; DG(22:4(7Z,10Z,13Z,16Z)/18:1(11Z)/0:0); Ethanolamine; Hydrogen Ion; O-Phosphoethanolamine; PC(22:4(7Z,10Z,13Z,16Z)/18:1(11Z)); PE(22:4(7Z,10Z,13Z,16Z)/18:1(11Z)); PE-NMe(22:4(7Z,10Z,13Z,16Z)/18:1(11Z)); PE-NMe2(22:4(7Z,10Z,13Z,16Z)/18:1(11Z)); Phosphorylcholine; PS(22:4(7Z,10Z,13Z,16Z)/18:1(11Z)); Pyrophosphate; S-Adenosylhomocysteine; S-Adenosylmethionine

References
PMID 10493918, PMID 15489334, PMID 22673903, PMID 15057822, PMID 15632090